867_or_mb1_mdr_rdr_dp_mb2_lib_bz_fix (JorgeAEP/JorgeEspejel_MasterThesis): Central Metabolism
Organism: an organism or community that the file does not name
6 reactions and 8 genes.
The model file names no subsystems; reactions are grouped by the subsystem or pathway that their identifiers have in BiGG, VMH, KEGG or MetaCyc, so a group may be only a fragment of its pathway.

1. Glycerol-3-phosphate dehydrogenase (FAD) (G3PD), EC 1.1.5.3, 1.1.99.5
   FAD + Glycerol 3-phosphate ⇌ Dihydroxyacetone phosphate + FADH2  (cytosol)
   Genes: NKCLLO_01698
   Rhea 31283, 31284; KEGG R00848; MetaNetX MNXR99875

2. Isobutyryl-CoA mutase (IBTMr), EC 5.4.99.13
   Butanoyl-CoA ⇌ Isobutyryl-CoA  (cytosol)
   Genes: NKCLLO_00317
   Rhea 13141, 13142; KEGG R01181; MetaNetX MNXR100777

3. Inositol 2-dehydrogenase (INS2D), EC 1.1.1.18
   Myo-Inositol + NAD+ → 2-Inosose + H+ + NADH  (cytosol)
   Genes: NKCLLO_00516
   Rhea 16949, 16950; KEGG R01183; MetaNetX MNXR100842

4. 3-oxoacid CoA-transferase (Succinyl-CoA: acetoacetate) (OCOAT1), EC 2.8.3.5
   Acetoacetate + Succinyl-CoA ⇌ Acetoacetyl-CoA + Succinate  (cytosol)
   Genes: NKCLLO_02883 or NKCLLO_02884 or (NKCLLO_02883 and NKCLLO_02884)
   Rhea 25480, 25481; KEGG R00410; MetaNetX MNXR102148

5. Fumarate reductase / succinate dehydrogenase (irreversible) (periplasmic, membrane potential dissipating) (FRD2rpp)
   2 H+ [periplasm] + Menaquinone 8 [cytosol] + Succinate [cytosol] → Fumarate [cytosol] + 2 H+ [cytosol] + Menaquinol 8 [cytosol]
   Genes: NKCLLO_02659 and NKCLLO_02660 and NKCLLO_02661
   MetaNetX MNXR99638

6. Vinylacetyl-CoA Delta-isomerase (VACOAI), EC 5.3.3.3
   Vinylacetyl-CoA ⇌ Crotonoyl-CoA  (cytosol)
   Rhea 10572, 10573; KEGG R03031; MetaNetX MNXR105181